Lactobacillus plantarum strain RI-162 (Tjmoutinho/Lactobacillus): Exchange and demand reactions
Organism: Lactiplantibacillus plantarum
101 reactions.

Boundary reactions, extracellular, both ways: H+; L-methionine R-oxide; Pb; Glycine; L-alanylglycine; ala-L-Thr-L; ala-L-glu-L; Salicin; Cd2+; GLUM; D-Fructose; Glycerol-3-phosphate; H2O; L-Glutamate; Na+; Cu2+; L-Arabinose; D-Mannitol; Cys-Gly; GLCN; NH3; Fe2+; Maltose; Glycerol; Gly-Met; Phosphate; L-Methionine; Choline sulfate; Zn2+; Choline; ala-L-asp-L; Sucrose; Dulcose; Gly-Phe; D-Serine; L-Serine; Xylose; Ferrichrome; D-Methionine; N-Acetyl-D-glucosamine; Butyro-betaine; Gly-Cys; Ursin; XAN; Gly-Gln; Allantoin; Riboflavin; Sorbitol; D-Alanine; Galactose; L-Malate; 2-Oxoglutarate; Cytosine; Mg; D-Mannose; Thiamin; L-Lactate; L-Lysine; BET; Gly-Tyr; fe3; Mn2+; Co2+; ARSENOBETAINE; L-Methionine S-oxide; Hg2+; Ala-Leu; gly-asp-L; D-Glucose; TRHL; D-Ribose; HYXN; crotonobetaine; gly-pro-L; Gly-Leu; BIOT; O2; gly-glu-L; Ala-Gln; Uracil; L-Glutamine; met-L-ala-L; gly-asn-L; K+; Ala-His; CELB; CO2; Heme; Lanosterol; Sulfate; Folate; Menaquinone 7; Spermidine; ocdca; PAN; L-Valine; Nicotinamide ribonucleotide; Ca2+; L-Isoleucine; Cl-.

Boundary reactions, cytosol, both ways: Biomass.